Purine metabolism in an organism or community that the file does not name
Subsystem of GCF_001423055 (apachecolab/GEM-Generation-Pipeline), a genome-scale metabolic model of an organism or community that the file does not name. It holds 6 reactions and 6 genes.
The model file names no subsystems; reactions are grouped by the subsystem or pathway that their identifiers have in BiGG, VMH, KEGG or MetaCyc, so a group may be only a fragment of its pathway.

- Allantoate + H2O <-> (-)-Ureidoglycolate + Urea in the cytosol. ATAH_1, encoded by WP_055789930.1.
- ATP + Deoxyguanosine -> ADP + DGMP + H+ in the cytosol. Deoxyguanosine kinase (EC 2.7.1.113, 2.7.1.145, 2.7.1.74), no gene assigned.
- ATP + GTP + 6 H+ -> AMP + PppGpp in the cytosol. GDPDPKE, encoded by WP_235577235.1.
- H2O + PppGpp -> 8 H+ + Phosphate + Guanosine 3',5'-bis(diphosphate) in the cytosol. GDTPR, encoded by WP_055786088.1 or WP_235577235.1.
- Guanosine + H2O -> Guanine + D-Ribose in the cytosol. Ribosylpyrimidine nucleosidase (EC 3.2.2.1, 3.2.2.8), encoded by WP_055788037.1 or WP_055790967.1.
- ATP + IDP <-> ADP + ITP in the cytosol. Nucleoside diphosphate kinase  ATPIDP (EC 2.7.4.6), encoded by WP_055792369.1.

Genes: WP_055789930.1, WP_235577235.1, WP_055786088.1, WP_055788037.1, WP_055790967.1, WP_055792369.1